One subsystem of ecModel_batch (SysBioChalmers/EnzymeConstrained_humanModels), a genome-scale metabolic model of Homo sapiens: 108 reactions and 31 genes.

1. (No1)
   histamine [cytosol] + SAM [cytosol] + 5.008e-05 prot_P50135 [extracellular] → H+ [cytosol] + N-methylhistamine [cytosol] + SAH [cytosol]
   Genes: HNMT

2. (arm)
   H2O + N-methylhistamine + O2 → pmet_HMR_4430  (cytosol)
   Genes: AOC1 or AOC3 or AOC2

3. (No1)
   6.9444e-05 prot_P19801 [extracellular] + pmet_HMR_4430 [cytosol] → H+ [cytosol] + H2O2 [cytosol] + methylimidazole-acetaldehyde [cytosol] + NH3 [cytosol]
   Genes: AOC1

4. (arm)
   H2O + methylimidazole-acetaldehyde + NAD+ → pmet_HMR_4431  (cytosol)
   Genes: ALDH3B1 or ALDH1A3

5. (No1)
   6.132e-06 prot_P43353 [extracellular] + pmet_HMR_4431 [cytosol] → 2 H+ [cytosol] + methylimidazoleacetic acid [cytosol] + NADH [cytosol]
   Genes: ALDH3B1

6. (No2)
   6.132e-06 prot_P47895 [extracellular] + pmet_HMR_4431 [cytosol] → 2 H+ [cytosol] + methylimidazoleacetic acid [cytosol] + NADH [cytosol]
   Genes: ALDH1A3

7. (No2)
   2.5253e-06 prot_Q16853 [extracellular] + pmet_HMR_4430 [cytosol] → H+ [cytosol] + H2O2 [cytosol] + methylimidazole-acetaldehyde [cytosol] + NH3 [cytosol]
   Genes: AOC3

8. (No3)
   2.5253e-06 prot_O75106 [extracellular] + pmet_HMR_4430 [cytosol] → H+ [cytosol] + H2O2 [cytosol] + methylimidazole-acetaldehyde [cytosol] + NH3 [cytosol]
   Genes: AOC2

9. (arm)
   H2O + histamine + O2 → pmet_HMR_8783  (cytosol)
   Genes: AOC1 or AOC3 or AOC2

10. (No1)
   3.3307e-08 prot_P19801 [extracellular] + pmet_HMR_8783 [cytosol] → H+ [cytosol] + H2O2 [cytosol] + imidazole-4-acetaldehyde [cytosol] + NH3 [cytosol]
   Genes: AOC1

11. (arm)
   H2O + imidazole-4-acetaldehyde + NAD+ → pmet_HMR_8784  (cytosol)
   Genes: ALDH3A2 or ALDH1B1 or ALDH9A1

12. (No1)
   7.9365e-05 prot_P51648 [extracellular] + pmet_HMR_8784 [cytosol] → 2 H+ [cytosol] + imidazole-4-acetate [cytosol] + NADH [cytosol]
   Genes: ALDH3A2

13. (No2)
   7.9365e-05 prot_P30837 [extracellular] + pmet_HMR_8784 [cytosol] → 2 H+ [cytosol] + imidazole-4-acetate [cytosol] + NADH [cytosol]
   Genes: ALDH1B1

14. (No3)
   7.9365e-05 prot_P49189 [extracellular] + pmet_HMR_8784 [cytosol] → 2 H+ [cytosol] + imidazole-4-acetate [cytosol] + NADH [cytosol]
   Genes: ALDH9A1

15. (No2)
   2.5253e-06 prot_Q16853 [extracellular] + pmet_HMR_8783 [cytosol] → H+ [cytosol] + H2O2 [cytosol] + imidazole-4-acetaldehyde [cytosol] + NH3 [cytosol]
   Genes: AOC3

16. (No3)
   2.5253e-06 prot_O75106 [extracellular] + pmet_HMR_8783 [cytosol] → H+ [cytosol] + H2O2 [cytosol] + imidazole-4-acetaldehyde [cytosol] + NH3 [cytosol]
   Genes: AOC2

17. (No1)
   H2O [mitochondria] + imidazole-4-acetaldehyde [mitochondria] + NAD+ [mitochondria] + 7.9365e-05 prot_P30837 [extracellular] → 2 H+ [mitochondria] + imidazole-4-acetate [mitochondria] + NADH [mitochondria]
   Genes: ALDH1B1

18. (arm)
   2 H+ + H2O + S-[2-carboxy-1-(1H-imidazol-4-yl)ethyl]glutathione → pmet_HMR_5336  (cytosol)
   Genes: SIRT2 or SIRT6 or ACER3 or SIRT1 or SIRT5 or OARD1 or ACY3 or MACROD1 or NAAA or SIRT3 or NTAQ1 or NTAN1 or MACROD2 or SIRT7

19. (No1)
   pmet_HMR_5336 [cytosol] + 1.6614e-07 prot_Q8IXJ6 [extracellular] → glutamate [cytosol] + glycine [cytosol] + S-[2-carboxy-1-(1H-imidazol-4-yl)ethyl]-L-cysteine [cytosol]
   Genes: SIRT2

20. (reversible) (arm)
   glutamate + glycine + S-[2-carboxy-1-(1H-imidazol-4-yl)ethyl]-L-cysteine → pmet_HMR_5336_REV  (cytosol)
   Genes: SIRT2 or SIRT6 or ACER3 or SIRT1 or SIRT5 or OARD1 or ACY3 or MACROD1 or NAAA or SIRT3 or NTAQ1 or NTAN1 or MACROD2 or SIRT7

21. (reversible) (No1)
   1.6614e-07 prot_Q8IXJ6 [extracellular] + pmet_HMR_5336_REV [cytosol] → 2 H+ [cytosol] + H2O [cytosol] + S-[2-carboxy-1-(1H-imidazol-4-yl)ethyl]glutathione [cytosol]
   Genes: SIRT2

22. (reversible) (arm)
   S-[2-carboxy-1-(1H-imidazol-4-yl)ethyl]glutathione → pmet_HMR_5337_REV  (cytosol)
   Genes: COX10 or ARID4B or DHDDS or UBIAD1 or TYW2

23. (reversible) (No1)
   2.8935e-08 prot_Q12887 [extracellular] + pmet_HMR_5337_REV [cytosol] → GSH [cytosol] + urocanate [cytosol]
   Genes: COX10

24. (arm)
   GSH + urocanate → pmet_HMR_5337  (cytosol)
   Genes: COX10 or ARID4B or DHDDS or UBIAD1 or TYW2

25. (No1)
   pmet_HMR_5337 [cytosol] + 2.0276e-07 prot_Q12887 [extracellular] → S-[2-carboxy-1-(1H-imidazol-4-yl)ethyl]glutathione [cytosol]
   Genes: COX10

26. (No2)
   pmet_HMR_5337 [cytosol] + 2.0276e-07 prot_Q4LE39 [extracellular] → S-[2-carboxy-1-(1H-imidazol-4-yl)ethyl]glutathione [cytosol]
   Genes: ARID4B

27. (No3)
   pmet_HMR_5337 [cytosol] + 2.0276e-07 prot_Q86SQ9 [extracellular] → S-[2-carboxy-1-(1H-imidazol-4-yl)ethyl]glutathione [cytosol]
   Genes: DHDDS

28. (No4)
   pmet_HMR_5337 [cytosol] + 2.0276e-07 prot_Q9Y5Z9 [extracellular] → S-[2-carboxy-1-(1H-imidazol-4-yl)ethyl]glutathione [cytosol]
   Genes: UBIAD1

29. (No5)
   pmet_HMR_5337 [cytosol] + 2.0276e-07 prot_Q53H54 [extracellular] → S-[2-carboxy-1-(1H-imidazol-4-yl)ethyl]glutathione [cytosol]
   Genes: TYW2

30. (reversible) (No2)
   2.8935e-08 prot_Q4LE39 [extracellular] + pmet_HMR_5337_REV [cytosol] → GSH [cytosol] + urocanate [cytosol]
   Genes: ARID4B

31. (reversible) (No3)
   2.8935e-08 prot_Q86SQ9 [extracellular] + pmet_HMR_5337_REV [cytosol] → GSH [cytosol] + urocanate [cytosol]
   Genes: DHDDS

32. (reversible) (No4)
   2.8935e-08 prot_Q9Y5Z9 [extracellular] + pmet_HMR_5337_REV [cytosol] → GSH [cytosol] + urocanate [cytosol]
   Genes: UBIAD1

33. (reversible) (No5)
   2.8935e-08 prot_Q53H54 [extracellular] + pmet_HMR_5337_REV [cytosol] → GSH [cytosol] + urocanate [cytosol]
   Genes: TYW2

34. (reversible) (No2)
   1.6614e-07 prot_Q8N6T7 [extracellular] + pmet_HMR_5336_REV [cytosol] → 2 H+ [cytosol] + H2O [cytosol] + S-[2-carboxy-1-(1H-imidazol-4-yl)ethyl]glutathione [cytosol]
   Genes: SIRT6

35. (reversible) (No3)
   1.6614e-07 prot_Q9NUN7 [extracellular] + pmet_HMR_5336_REV [cytosol] → 2 H+ [cytosol] + H2O [cytosol] + S-[2-carboxy-1-(1H-imidazol-4-yl)ethyl]glutathione [cytosol]
   Genes: ACER3

36. (reversible) (No4)
   1.6614e-07 prot_Q96EB6 [extracellular] + pmet_HMR_5336_REV [cytosol] → 2 H+ [cytosol] + H2O [cytosol] + S-[2-carboxy-1-(1H-imidazol-4-yl)ethyl]glutathione [cytosol]
   Genes: SIRT1

37. (reversible) (No5)
   1.6614e-07 prot_Q9NXA8 [extracellular] + pmet_HMR_5336_REV [cytosol] → 2 H+ [cytosol] + H2O [cytosol] + S-[2-carboxy-1-(1H-imidazol-4-yl)ethyl]glutathione [cytosol]
   Genes: SIRT5

38. (reversible) (No6)
   1.6614e-07 prot_Q9Y530 [extracellular] + pmet_HMR_5336_REV [cytosol] → 2 H+ [cytosol] + H2O [cytosol] + S-[2-carboxy-1-(1H-imidazol-4-yl)ethyl]glutathione [cytosol]
   Genes: OARD1

39. (reversible) (No7)
   9.1676e-05 prot_Q96HD9 [extracellular] + pmet_HMR_5336_REV [cytosol] → 2 H+ [cytosol] + H2O [cytosol] + S-[2-carboxy-1-(1H-imidazol-4-yl)ethyl]glutathione [cytosol]
   Genes: ACY3

40. (reversible) (No8)
   1.6614e-07 prot_Q9BQ69 [extracellular] + pmet_HMR_5336_REV [cytosol] → 2 H+ [cytosol] + H2O [cytosol] + S-[2-carboxy-1-(1H-imidazol-4-yl)ethyl]glutathione [cytosol]
   Genes: MACROD1

41. (reversible) (No9)
   1.6614e-07 prot_Q02083 [extracellular] + pmet_HMR_5336_REV [cytosol] → 2 H+ [cytosol] + H2O [cytosol] + S-[2-carboxy-1-(1H-imidazol-4-yl)ethyl]glutathione [cytosol]
   Genes: NAAA

42. (reversible) (No10)
   1.6614e-07 prot_Q9NTG7 [extracellular] + pmet_HMR_5336_REV [cytosol] → 2 H+ [cytosol] + H2O [cytosol] + S-[2-carboxy-1-(1H-imidazol-4-yl)ethyl]glutathione [cytosol]
   Genes: SIRT3

43. (reversible) (No11)
   1.6614e-07 prot_Q96HA8 [extracellular] + pmet_HMR_5336_REV [cytosol] → 2 H+ [cytosol] + H2O [cytosol] + S-[2-carboxy-1-(1H-imidazol-4-yl)ethyl]glutathione [cytosol]
   Genes: NTAQ1

44. (reversible) (No12)
   1.6614e-07 prot_Q96AB6 [extracellular] + pmet_HMR_5336_REV [cytosol] → 2 H+ [cytosol] + H2O [cytosol] + S-[2-carboxy-1-(1H-imidazol-4-yl)ethyl]glutathione [cytosol]
   Genes: NTAN1

45. (reversible) (No13)
   1.6614e-07 prot_A1Z1Q3 [extracellular] + pmet_HMR_5336_REV [cytosol] → 2 H+ [cytosol] + H2O [cytosol] + S-[2-carboxy-1-(1H-imidazol-4-yl)ethyl]glutathione [cytosol]
   Genes: MACROD2

46. (reversible) (No14)
   1.6614e-07 prot_Q9NRC8 [extracellular] + pmet_HMR_5336_REV [cytosol] → 2 H+ [cytosol] + H2O [cytosol] + S-[2-carboxy-1-(1H-imidazol-4-yl)ethyl]glutathione [cytosol]
   Genes: SIRT7

47. (arm)
   acetyl-CoA + S-[2-carboxy-1-(1H-imidazol-4-yl)ethyl]-L-cysteine → pmet_HMR_5338  (cytosol)
   Genes: ELOVL5 or ELOVL1 or ELOVL6

48. (No1)
   pmet_HMR_5338 [cytosol] + 7.215e-06 prot_Q9NYP7 [extracellular] → CoA [cytosol] + H+ [cytosol] + N-acetyl-S-[2-carboxy-1-(1H-imidazol-4-yl)ethyl]-L-cysteine [cytosol]
   Genes: ELOVL5

49. (arm)
   H2O + N-acetyl-S-[2-carboxy-1-(1H-imidazol-4-yl)ethyl]-L-cysteine → pmet_HMR_5339  (cytosol)
   Genes: SIRT2 or SIRT6 or ACER3 or SIRT1 or SIRT5 or OARD1 or ACY3 or MACROD1 or NAAA or SIRT3 or NTAQ1 or NTAN1 or MACROD2 or SIRT7

50. (No1)
   1.6614e-07 prot_Q8IXJ6 [extracellular] + pmet_HMR_5339 [cytosol] → acetate [cytosol] + S-[2-carboxy-1-(1H-imidazol-4-yl)ethyl]-L-cysteine [cytosol]
   Genes: SIRT2

51. (reversible) (arm)
   acetate + S-[2-carboxy-1-(1H-imidazol-4-yl)ethyl]-L-cysteine → pmet_HMR_5339_REV  (cytosol)
   Genes: SIRT2 or SIRT6 or ACER3 or SIRT1 or SIRT5 or OARD1 or ACY3 or MACROD1 or NAAA or SIRT3 or NTAQ1 or NTAN1 or MACROD2 or SIRT7

52. (reversible) (No1)
   5.8603e-06 prot_Q8IXJ6 [extracellular] + pmet_HMR_5339_REV [cytosol] → H2O [cytosol] + N-acetyl-S-[2-carboxy-1-(1H-imidazol-4-yl)ethyl]-L-cysteine [cytosol]
   Genes: SIRT2

53. (reversible) (No2)
   5.8603e-06 prot_Q8N6T7 [extracellular] + pmet_HMR_5339_REV [cytosol] → H2O [cytosol] + N-acetyl-S-[2-carboxy-1-(1H-imidazol-4-yl)ethyl]-L-cysteine [cytosol]
   Genes: SIRT6

54. (reversible) (No3)
   5.8603e-06 prot_Q9NUN7 [extracellular] + pmet_HMR_5339_REV [cytosol] → H2O [cytosol] + N-acetyl-S-[2-carboxy-1-(1H-imidazol-4-yl)ethyl]-L-cysteine [cytosol]
   Genes: ACER3

55. (reversible) (No4)
   5.8603e-06 prot_Q96EB6 [extracellular] + pmet_HMR_5339_REV [cytosol] → H2O [cytosol] + N-acetyl-S-[2-carboxy-1-(1H-imidazol-4-yl)ethyl]-L-cysteine [cytosol]
   Genes: SIRT1

56. (reversible) (No5)
   5.8603e-06 prot_Q9NXA8 [extracellular] + pmet_HMR_5339_REV [cytosol] → H2O [cytosol] + N-acetyl-S-[2-carboxy-1-(1H-imidazol-4-yl)ethyl]-L-cysteine [cytosol]
   Genes: SIRT5

57. (reversible) (No6)
   5.8603e-06 prot_Q9Y530 [extracellular] + pmet_HMR_5339_REV [cytosol] → H2O [cytosol] + N-acetyl-S-[2-carboxy-1-(1H-imidazol-4-yl)ethyl]-L-cysteine [cytosol]
   Genes: OARD1

58. (reversible) (No7)
   9.1676e-05 prot_Q96HD9 [extracellular] + pmet_HMR_5339_REV [cytosol] → H2O [cytosol] + N-acetyl-S-[2-carboxy-1-(1H-imidazol-4-yl)ethyl]-L-cysteine [cytosol]
   Genes: ACY3

59. (reversible) (No8)
   5.8603e-06 prot_Q9BQ69 [extracellular] + pmet_HMR_5339_REV [cytosol] → H2O [cytosol] + N-acetyl-S-[2-carboxy-1-(1H-imidazol-4-yl)ethyl]-L-cysteine [cytosol]
   Genes: MACROD1

60. (reversible) (No9)
   5.8603e-06 prot_Q02083 [extracellular] + pmet_HMR_5339_REV [cytosol] → H2O [cytosol] + N-acetyl-S-[2-carboxy-1-(1H-imidazol-4-yl)ethyl]-L-cysteine [cytosol]
   Genes: NAAA

61. (reversible) (No10)
   5.8603e-06 prot_Q9NTG7 [extracellular] + pmet_HMR_5339_REV [cytosol] → H2O [cytosol] + N-acetyl-S-[2-carboxy-1-(1H-imidazol-4-yl)ethyl]-L-cysteine [cytosol]
   Genes: SIRT3

62. (reversible) (No11)
   5.8603e-06 prot_Q96HA8 [extracellular] + pmet_HMR_5339_REV [cytosol] → H2O [cytosol] + N-acetyl-S-[2-carboxy-1-(1H-imidazol-4-yl)ethyl]-L-cysteine [cytosol]
   Genes: NTAQ1

63. (reversible) (No12)
   5.8603e-06 prot_Q96AB6 [extracellular] + pmet_HMR_5339_REV [cytosol] → H2O [cytosol] + N-acetyl-S-[2-carboxy-1-(1H-imidazol-4-yl)ethyl]-L-cysteine [cytosol]
   Genes: NTAN1

64. (reversible) (No13)
   5.8603e-06 prot_A1Z1Q3 [extracellular] + pmet_HMR_5339_REV [cytosol] → H2O [cytosol] + N-acetyl-S-[2-carboxy-1-(1H-imidazol-4-yl)ethyl]-L-cysteine [cytosol]
   Genes: MACROD2

65. (reversible) (No14)
   5.8603e-06 prot_Q9NRC8 [extracellular] + pmet_HMR_5339_REV [cytosol] → H2O [cytosol] + N-acetyl-S-[2-carboxy-1-(1H-imidazol-4-yl)ethyl]-L-cysteine [cytosol]
   Genes: SIRT7

66. (arm)
   H2O + S-[2-carboxy-1-(1H-imidazol-4-yl)ethyl]-L-cysteine → pmet_HMR_5340  (cytosol)
   Genes: SIRT2 or SIRT6 or ACER3 or SIRT1 or SIRT5 or OARD1 or ACY3 or MACROD1 or NAAA or SIRT3 or NTAQ1 or NTAN1 or MACROD2 or SIRT7

67. (No1)
   1.6614e-07 prot_Q8IXJ6 [extracellular] + pmet_HMR_5340 [cytosol] → NH4+ [cytosol] + S-[2-carboxy-1-(1H-imidazol-4-yl)ethyl]-3-thiolactate [cytosol]
   Genes: SIRT2

68. (No2)
   1.6614e-07 prot_Q8N6T7 [extracellular] + pmet_HMR_5340 [cytosol] → NH4+ [cytosol] + S-[2-carboxy-1-(1H-imidazol-4-yl)ethyl]-3-thiolactate [cytosol]
   Genes: SIRT6

69. (No3)
   1.6614e-07 prot_Q9NUN7 [extracellular] + pmet_HMR_5340 [cytosol] → NH4+ [cytosol] + S-[2-carboxy-1-(1H-imidazol-4-yl)ethyl]-3-thiolactate [cytosol]
   Genes: ACER3

70. (No4)
   1.6614e-07 prot_Q96EB6 [extracellular] + pmet_HMR_5340 [cytosol] → NH4+ [cytosol] + S-[2-carboxy-1-(1H-imidazol-4-yl)ethyl]-3-thiolactate [cytosol]
   Genes: SIRT1

71. (No5)
   1.6614e-07 prot_Q9NXA8 [extracellular] + pmet_HMR_5340 [cytosol] → NH4+ [cytosol] + S-[2-carboxy-1-(1H-imidazol-4-yl)ethyl]-3-thiolactate [cytosol]
   Genes: SIRT5

72. (No6)
   1.6614e-07 prot_Q9Y530 [extracellular] + pmet_HMR_5340 [cytosol] → NH4+ [cytosol] + S-[2-carboxy-1-(1H-imidazol-4-yl)ethyl]-3-thiolactate [cytosol]
   Genes: OARD1

73. (No7)
   9.1676e-05 prot_Q96HD9 [extracellular] + pmet_HMR_5340 [cytosol] → NH4+ [cytosol] + S-[2-carboxy-1-(1H-imidazol-4-yl)ethyl]-3-thiolactate [cytosol]
   Genes: ACY3

74. (No8)
   1.6614e-07 prot_Q9BQ69 [extracellular] + pmet_HMR_5340 [cytosol] → NH4+ [cytosol] + S-[2-carboxy-1-(1H-imidazol-4-yl)ethyl]-3-thiolactate [cytosol]
   Genes: MACROD1

75. (No9)
   1.6614e-07 prot_Q02083 [extracellular] + pmet_HMR_5340 [cytosol] → NH4+ [cytosol] + S-[2-carboxy-1-(1H-imidazol-4-yl)ethyl]-3-thiolactate [cytosol]
   Genes: NAAA

76. (No10)
   1.6614e-07 prot_Q9NTG7 [extracellular] + pmet_HMR_5340 [cytosol] → NH4+ [cytosol] + S-[2-carboxy-1-(1H-imidazol-4-yl)ethyl]-3-thiolactate [cytosol]
   Genes: SIRT3

77. (No11)
   1.6614e-07 prot_Q96HA8 [extracellular] + pmet_HMR_5340 [cytosol] → NH4+ [cytosol] + S-[2-carboxy-1-(1H-imidazol-4-yl)ethyl]-3-thiolactate [cytosol]
   Genes: NTAQ1

78. (No12)
   1.6614e-07 prot_Q96AB6 [extracellular] + pmet_HMR_5340 [cytosol] → NH4+ [cytosol] + S-[2-carboxy-1-(1H-imidazol-4-yl)ethyl]-3-thiolactate [cytosol]
   Genes: NTAN1

79. (No13)
   1.6614e-07 prot_A1Z1Q3 [extracellular] + pmet_HMR_5340 [cytosol] → NH4+ [cytosol] + S-[2-carboxy-1-(1H-imidazol-4-yl)ethyl]-3-thiolactate [cytosol]
   Genes: MACROD2

80. (No14)
   1.6614e-07 prot_Q9NRC8 [extracellular] + pmet_HMR_5340 [cytosol] → NH4+ [cytosol] + S-[2-carboxy-1-(1H-imidazol-4-yl)ethyl]-3-thiolactate [cytosol]
   Genes: SIRT7

81. (No2)
   1.6614e-07 prot_Q8N6T7 [extracellular] + pmet_HMR_5339 [cytosol] → acetate [cytosol] + S-[2-carboxy-1-(1H-imidazol-4-yl)ethyl]-L-cysteine [cytosol]
   Genes: SIRT6

82. (No3)
   1.6614e-07 prot_Q9NUN7 [extracellular] + pmet_HMR_5339 [cytosol] → acetate [cytosol] + S-[2-carboxy-1-(1H-imidazol-4-yl)ethyl]-L-cysteine [cytosol]
   Genes: ACER3

83. (No4)
   1.6614e-07 prot_Q96EB6 [extracellular] + pmet_HMR_5339 [cytosol] → acetate [cytosol] + S-[2-carboxy-1-(1H-imidazol-4-yl)ethyl]-L-cysteine [cytosol]
   Genes: SIRT1

84. (No5)
   1.6614e-07 prot_Q9NXA8 [extracellular] + pmet_HMR_5339 [cytosol] → acetate [cytosol] + S-[2-carboxy-1-(1H-imidazol-4-yl)ethyl]-L-cysteine [cytosol]
   Genes: SIRT5

85. (No6)
   1.6614e-07 prot_Q9Y530 [extracellular] + pmet_HMR_5339 [cytosol] → acetate [cytosol] + S-[2-carboxy-1-(1H-imidazol-4-yl)ethyl]-L-cysteine [cytosol]
   Genes: OARD1

86. (No7)
   9.1676e-05 prot_Q96HD9 [extracellular] + pmet_HMR_5339 [cytosol] → acetate [cytosol] + S-[2-carboxy-1-(1H-imidazol-4-yl)ethyl]-L-cysteine [cytosol]
   Genes: ACY3

87. (No8)
   1.6614e-07 prot_Q9BQ69 [extracellular] + pmet_HMR_5339 [cytosol] → acetate [cytosol] + S-[2-carboxy-1-(1H-imidazol-4-yl)ethyl]-L-cysteine [cytosol]
   Genes: MACROD1

88. (No9)
   1.6614e-07 prot_Q02083 [extracellular] + pmet_HMR_5339 [cytosol] → acetate [cytosol] + S-[2-carboxy-1-(1H-imidazol-4-yl)ethyl]-L-cysteine [cytosol]
   Genes: NAAA

89. (No10)
   1.6614e-07 prot_Q9NTG7 [extracellular] + pmet_HMR_5339 [cytosol] → acetate [cytosol] + S-[2-carboxy-1-(1H-imidazol-4-yl)ethyl]-L-cysteine [cytosol]
   Genes: SIRT3

90. (No11)
   1.6614e-07 prot_Q96HA8 [extracellular] + pmet_HMR_5339 [cytosol] → acetate [cytosol] + S-[2-carboxy-1-(1H-imidazol-4-yl)ethyl]-L-cysteine [cytosol]
   Genes: NTAQ1

91. (No12)
   1.6614e-07 prot_Q96AB6 [extracellular] + pmet_HMR_5339 [cytosol] → acetate [cytosol] + S-[2-carboxy-1-(1H-imidazol-4-yl)ethyl]-L-cysteine [cytosol]
   Genes: NTAN1

92. (No13)
   1.6614e-07 prot_A1Z1Q3 [extracellular] + pmet_HMR_5339 [cytosol] → acetate [cytosol] + S-[2-carboxy-1-(1H-imidazol-4-yl)ethyl]-L-cysteine [cytosol]
   Genes: MACROD2

93. (No14)
   1.6614e-07 prot_Q9NRC8 [extracellular] + pmet_HMR_5339 [cytosol] → acetate [cytosol] + S-[2-carboxy-1-(1H-imidazol-4-yl)ethyl]-L-cysteine [cytosol]
   Genes: SIRT7

94. (No2)
   pmet_HMR_5338 [cytosol] + 7.215e-06 prot_Q9BW60 [extracellular] → CoA [cytosol] + H+ [cytosol] + N-acetyl-S-[2-carboxy-1-(1H-imidazol-4-yl)ethyl]-L-cysteine [cytosol]
   Genes: ELOVL1

95. (No3)
   pmet_HMR_5338 [cytosol] + 7.215e-06 prot_Q9H5J4 [extracellular] → CoA [cytosol] + H+ [cytosol] + N-acetyl-S-[2-carboxy-1-(1H-imidazol-4-yl)ethyl]-L-cysteine [cytosol]
   Genes: ELOVL6

96. (No2)
   pmet_HMR_5336 [cytosol] + 1.6614e-07 prot_Q8N6T7 [extracellular] → glutamate [cytosol] + glycine [cytosol] + S-[2-carboxy-1-(1H-imidazol-4-yl)ethyl]-L-cysteine [cytosol]
   Genes: SIRT6

97. (No3)
   pmet_HMR_5336 [cytosol] + 1.6614e-07 prot_Q9NUN7 [extracellular] → glutamate [cytosol] + glycine [cytosol] + S-[2-carboxy-1-(1H-imidazol-4-yl)ethyl]-L-cysteine [cytosol]
   Genes: ACER3

98. (No4)
   pmet_HMR_5336 [cytosol] + 1.6614e-07 prot_Q96EB6 [extracellular] → glutamate [cytosol] + glycine [cytosol] + S-[2-carboxy-1-(1H-imidazol-4-yl)ethyl]-L-cysteine [cytosol]
   Genes: SIRT1

99. (No5)
   pmet_HMR_5336 [cytosol] + 1.6614e-07 prot_Q9NXA8 [extracellular] → glutamate [cytosol] + glycine [cytosol] + S-[2-carboxy-1-(1H-imidazol-4-yl)ethyl]-L-cysteine [cytosol]
   Genes: SIRT5

100. (No6)
   pmet_HMR_5336 [cytosol] + 1.6614e-07 prot_Q9Y530 [extracellular] → glutamate [cytosol] + glycine [cytosol] + S-[2-carboxy-1-(1H-imidazol-4-yl)ethyl]-L-cysteine [cytosol]
   Genes: OARD1

101. (No7)
   9.1676e-05 prot_Q96HD9 [extracellular] + pmet_HMR_5336 [cytosol] → glutamate [cytosol] + glycine [cytosol] + S-[2-carboxy-1-(1H-imidazol-4-yl)ethyl]-L-cysteine [cytosol]
   Genes: ACY3

102. (No8)
   pmet_HMR_5336 [cytosol] + 1.6614e-07 prot_Q9BQ69 [extracellular] → glutamate [cytosol] + glycine [cytosol] + S-[2-carboxy-1-(1H-imidazol-4-yl)ethyl]-L-cysteine [cytosol]
   Genes: MACROD1

103. (No9)
   pmet_HMR_5336 [cytosol] + 1.6614e-07 prot_Q02083 [extracellular] → glutamate [cytosol] + glycine [cytosol] + S-[2-carboxy-1-(1H-imidazol-4-yl)ethyl]-L-cysteine [cytosol]
   Genes: NAAA

104. (No10)
   pmet_HMR_5336 [cytosol] + 1.6614e-07 prot_Q9NTG7 [extracellular] → glutamate [cytosol] + glycine [cytosol] + S-[2-carboxy-1-(1H-imidazol-4-yl)ethyl]-L-cysteine [cytosol]
   Genes: SIRT3

105. (No11)
   pmet_HMR_5336 [cytosol] + 1.6614e-07 prot_Q96HA8 [extracellular] → glutamate [cytosol] + glycine [cytosol] + S-[2-carboxy-1-(1H-imidazol-4-yl)ethyl]-L-cysteine [cytosol]
   Genes: NTAQ1

106. (No12)
   pmet_HMR_5336 [cytosol] + 1.6614e-07 prot_Q96AB6 [extracellular] → glutamate [cytosol] + glycine [cytosol] + S-[2-carboxy-1-(1H-imidazol-4-yl)ethyl]-L-cysteine [cytosol]
   Genes: NTAN1

107. (No13)
   pmet_HMR_5336 [cytosol] + 1.6614e-07 prot_A1Z1Q3 [extracellular] → glutamate [cytosol] + glycine [cytosol] + S-[2-carboxy-1-(1H-imidazol-4-yl)ethyl]-L-cysteine [cytosol]
   Genes: MACROD2

108. (No14)
   pmet_HMR_5336 [cytosol] + 1.6614e-07 prot_Q9NRC8 [extracellular] → glutamate [cytosol] + glycine [cytosol] + S-[2-carboxy-1-(1H-imidazol-4-yl)ethyl]-L-cysteine [cytosol]
   Genes: SIRT7

Genes: HNMT, AOC1, AOC3, AOC2, ALDH3B1, ALDH1A3, SIRT2, SIRT6, ACER3, SIRT1, SIRT5, OARD1, ACY3, MACROD1, NAAA, SIRT3, NTAQ1, NTAN1, MACROD2, SIRT7, COX10, ARID4B, DHDDS, UBIAD1, TYW2, ELOVL5, ELOVL1, ELOVL6, ALDH3A2, ALDH1B1, ALDH9A1

Subsystem: Histidine metabolism